Path2Models BMID000000141613: Fructose and mannose metabolism
Organism: Thermoanaerobacter wiegelii Rt8.B1
22 reactions and 37 genes.
The model assigns no subsystems; reactions are grouped by the KEGG pathway of their KEGG reaction, so a group may be only a fragment of its pathway. Arrows are two-way because the pipeline did not curate directions.

reaction | equation | compartment | EC | gene rule | PMID
MNXR2184_i: D-fructose-1,6-bisphosphate D-glyceraldehyde-3-phosphate-lyase (glycerone-phosphate-forming) | D-fructofuranose 1,6-bisphosphate(4-) ⇌ D-glyceraldehyde 3-phosphate + glycerone phosphate | intracellular | 4.1.2.13 | Thewi_0148 or Thewi_0283 or Thewi_1733 | -
MNXR5115_i: D-glyceraldehyde-3-phosphate aldose-ketose-isomerase | glycerone phosphate ⇌ D-glyceraldehyde 3-phosphate | intracellular | 5.3.1.1 | Thewi_1687 | -
MNXR2185_i: D-Fructose 1-phosphate D-glyceraldehyde-3-phosphate-lyase | D-glyceraldehyde + glycerone phosphate ⇌ D-fructofuranose 1-phosphate(2-) | intracellular | 4.1.2.13 | Thewi_0148 or Thewi_0283 or Thewi_1733 | -
MNXR59461_i: Protein-N(pai)-phosphohistidine:sugar N(pai)-phosphotransferase | 2 H(+) + Protein histidine + D-fructofuranose 1-phosphate(2-) ⇌ beta-D-fructofuranose + Protein N(pi)-phospho-L-histidine | intracellular | 2.7.1.69 | Thewi_2299 or Thewi_2585 | -
MNXR35750_i: Protein-N(pai)-phosphohistidine:sugar N(pai)-phosphotransferase | 2 H(+) + Protein histidine + D-sorbitol-6-phosphate ⇌ D-mannitol + Protein N(pi)-phospho-L-histidine | intracellular | 2.7.1.69 | Thewi_0393 or Thewi_0395 | -
MNXR15097_i: Protein-N(pai)-phosphohistidine:sugar N(pai)-phosphotransferase | 2 H(+) + D-mannopyranose 6-phosphate(2-) + Protein histidine ⇌ D-mannopyranose + Protein N(pi)-phospho-L-histidine | intracellular | 2.7.1.69 | Thewi_1906 or Thewi_1907 or Thewi_1908 or Thewi_1909 or Thewi_1910 or Thewi_1911 or Thewi_2121 or Thewi_2122 or Thewi_2131 or Thewi_2132 or Thewi_2133 | -
MNXR16296_i: Protein-N(pai)-phosphohistidine:sugar N(pai)-phosphotransferase | 2 H(+) + D-glucitol 6-phosphate + Protein histidine ⇌ D-glucitol + Protein N(pi)-phospho-L-histidine | intracellular | 2.7.1.69 | Thewi_0312 or Thewi_0313 or Thewi_0316 | -
MNXR2949_i: ATP:D-mannose 6-phosphotransferase | H(+) + D-mannopyranose 6-phosphate(2-) + ADP ⇌ D-mannopyranose + ATP | intracellular | 2.7.1.1, 2.7.1.7 | Thewi_1906 or Thewi_1907 or Thewi_1908 or Thewi_1909 or Thewi_1910 or Thewi_1911 or Thewi_2121 or Thewi_2122 or Thewi_2131 or Thewi_2132 or Thewi_2133 | -
MNXR59201_i: alpha-D-Glucose aldose-ketose-isomerase | alpha-D-glucose ⇌ beta-D-fructofuranose | intracellular | 5.3.1.5 | Thewi_0219 or Thewi_0220 | -
MNXR35952_i: ATP:D-fructose 6-phosphotransferase | H(+) + ADP + beta-D-fructofuranose 6-phosphate(2-) ⇌ beta-D-fructofuranose + ATP | intracellular | 2.7.1.1, 2.7.1.4 | Thewi_1857 | -
MNXR20480_i: ATP:D-fructose 1-phosphotransferase | H(+) + ADP + D-fructofuranose 1-phosphate(2-) ⇌ beta-D-fructofuranose + ATP | intracellular | 2.7.1.3 | Thewi_2299 or Thewi_2585 | -
MNXR2301_i: ATP:D-fructose-1-phosphate 6-phosphotransferase | H(+) + D-fructofuranose 1,6-bisphosphate(4-) + ADP ⇌ ATP + D-fructofuranose 1-phosphate(2-) | intracellular | 2.7.1.56 | Thewi_2587 | -
MNXR2194_i: L-Fuculose-1-phosphate lactaldehyde-lyase | (S)-lactaldehyde + glycerone phosphate ⇌ L-fuculose 1-phosphate(2-) | intracellular | 4.1.2.17 | Thewi_0191 or Thewi_1529 | -
MNXR39694_i: ATP:D-fructose-6-phosphate 1-phosphotransferase | H(+) + D-fructofuranose 1,6-bisphosphate(4-) + ADP ⇌ ATP + beta-D-fructofuranose 6-phosphate(2-) | intracellular | 2.7.1.11 | Thewi_1787 or Thewi_2059 or Thewi_0283 | -
MNXR39683_i: D-Fructose-1,6-bisphosphate 1-phosphohydrolase | H2O + D-fructofuranose 1,6-bisphosphate(4-) ⇌ beta-D-fructofuranose 6-phosphate(2-) + phosphate | intracellular | 3.1.3.11 | Thewi_0283 or Thewi_1787 or Thewi_2059 | -
MNXR35749_i: D-Mannitol-1-phosphate:NAD+ 5-oxidoreductase | H(+) + NADH(2-) + beta-D-fructofuranose 6-phosphate(2-) ⇌ NAD(+) + D-sorbitol-6-phosphate | intracellular | 1.1.1.140, 1.1.1.17 | Thewi_0396 | -
MNXR36195_i: D-sorbitol-6-phosphate:NAD 2-oxidoreductase | H(+) + NADH(2-) + beta-D-fructofuranose 6-phosphate(2-) ⇌ D-glucitol 6-phosphate + NAD(+) | intracellular | 1.1.1.140 | Thewi_0309 | -
MNXR35641_i: D-mannose-6-phosphate aldose-ketose-isomerase | beta-D-fructofuranose 6-phosphate(2-) ⇌ D-mannopyranose 6-phosphate(2-) | intracellular | 5.3.1.8 | Thewi_1677 | -
MNXR4351_i: D-mannose 6-phosphate 1,6-phosphomutase | alpha-D-mannose 1-phosphate(2-) ⇌ D-mannopyranose 6-phosphate(2-) | intracellular | 5.4.2.8 | Thewi_0859 or Thewi_2021 | -
MNXR39690_i: diphosphate:D-fructose-6-phosphate 1-phosphotransferase | H(+) + D-fructofuranose 1,6-bisphosphate(4-) + phosphate ⇌ diphosphate(3-) + beta-D-fructofuranose 6-phosphate(2-) | intracellular | 2.7.1.90 | Thewi_0283 or Thewi_1787 or Thewi_2059 | -
MNXR3412_i: GTP:alpha-D-mannose-1-phosphate guanylyltransferase | H(+) + GTP + alpha-D-mannose 1-phosphate(2-) ⇌ diphosphate(3-) + GDP-alpha-D-mannose | intracellular | 2.7.7.13 | Thewi_0077 or Thewi_0790 or Thewi_2021 | -
MNXR55693_i: GDP:D-mannose-1-phosphate guanylyltransferase | H(+) + GDP-alpha-D-mannose + phosphate ⇌ H(+) + GDP(2-) + alpha-D-mannose 1-phosphate(2-) | intracellular | 2.7.7.22 | Thewi_0077 or Thewi_0790 or Thewi_2021 | -